Achromobacter xylosoxidans GCA_001275865.1 (cristalzucsd/Achromobacter_xylosoxidans): genome-scale metabolic model of Achromobacter xylosoxidans
File GCA_001275865.mat in the GitHub repository cristalzucsd/Achromobacter_xylosoxidans.

The model has 2119 reactions, 1767 metabolites and 1176 genes. Metabolites by compartment: cytoplasm 1009, periplasm 396, extracellular 362.
The model file names no subsystems; reactions are grouped by the subsystem or pathway that their identifiers have in BiGG, VMH, KEGG or MetaCyc, so a group may be only a fragment of its pathway.

Subsystems (reactions, genes):
- Exchange and demand reactions: 356, 0
- Transport, Inner Membrane: 260, 219
- Cofactor and Prosthetic Group Biosynthesis: 188, 155
- Alternate Carbon Metabolism: 169, 152
- Glycerophospholipid metabolism: 159, 31
- Nucleotide Salvage Pathway: 126, 59
- Cell Envelope Biosynthesis: 113, 66
- Transport, Outer Membrane Porin: 92, 38
- Inorganic Ion Transport and Metabolism: 78, 51
- Membrane Lipid Metabolism: 43, 42
- Transport: 40, 3
- Lipopolysaccharide Biosynthesis / Recycling: 38, 31
- Arginine and proline metabolism: 35, 32
- Oxidative Phosphorylation: 31, 74
- Murein Recycling: 31, 24
- Purine and Pyrimidine Biosynthesis: 27, 22
- Transport, Outer Membrane: 27, 13
- Tyrosine, Tryptophan, and Phenylalanine Metabolism: 22, 40
- Glycolysis / Gluconeogenesis: 19, 24
- Threonine and Lysine Metabolism: 19, 23
- Reactions with no subsystem: 19, 9
- Glycine and Serine Metabolism: 18, 31
- Nitrogen metabolism: 17, 18
- Methionine Metabolism: 17, 20
- Valine, leucine, and isoleucine metabolism: 16, 21
- Histidine metabolism: 14, 18
- Murein Biosynthesis: 14, 12
- Cysteine Metabolism: 13, 32
- Citric Acid Cycle: 11, 23
- Pentose phosphate pathway: 11, 11
- Pyruvate metabolism: 10, 12
- Alanine and Aspartate Metabolism: 9, 8
- Anaplerotic Reactions: 8, 10
- Folate Metabolism: 8, 18
- Metabolite Repair: 8, 2
- Methylglyoxal Metabolism: 6, 8
- Glutamate metabolism: 6, 12
- Intracellular demand: 6, 0
- Glyoxylate Metabolism: 5, 5
- Tyrosine metabolism: 4, 4
- Amino Acid Metabolism: 4, 0
- Valine, leucine and isoleucine degradation: 3, 7
- ROS Detoxification: 2, 4
- Alternate Carbon: 2, 1
- Biomass and maintenance functions: 2, 2
- Butanoate metabolism: 1, 2
- Nucleotides and nucleic acids: 1, 1
- Glycine, serine and threonine metabolism: 1, 1
- Alternate Carbon and Nitrogen source, Amines and Polyamines Metabolism: 1, 1
- Sulfite metabolism: 1, 2
- Other Amino Acid Metabolism: 1, 3
- Selenoamino acid metabolism: 1, 1
- Cofactor and Prosthetic Group Metabolism: 1, 7
- Iron uptake and metabolism: 1, 1
- Benzoate degradation: 1, 10
- Glutathione metabolism: 1, 1
- Terpenoid backbone biosynthesis: 1, 1
- Riboflavin metabolism: 1, 1

Biomass reaction E. coli biomass objective function (iML1515) - core - with 75.37 GAM estimate: 0.000714625 10-Formyltetrahydrofolate [cytoplasm] + 0.000714625 Pyridoxal 5'-phosphate [cytoplasm] + 0.000492846 Two disacharide linked murein units, tripeptide crosslinked tetrapeptide (A2pm->D-ala) (middle of chain) [periplasm] + 0.192098 L-Threonine [cytoplasm] + 0.000714625 Reduced glutathione [cytoplasm] + 0.000714625 Thiamine diphosphate [cytoplasm] + 0.000255337 Nickel [cytoplasm] + 0.000546247 Manganese [cytoplasm] + 2.24322e-05 Molybdopterin guanine dinucleotide [cytoplasm] + 0.000714625 Siroheme [cytoplasm] + 0.279582 L-Serine [cytoplasm] + 0.176177 CTP [cytoplasm] + 0.000894083 Acetyl-CoA [cytoplasm] + 0.237993 L-Arginine [cytoplasm] + 0.315858 L-Aspartate [cytoplasm] + 0.00109567 Two linked disacharide tripeptide murein units (uncrosslinked, middle of chain) [periplasm] + 0.000714625 5-Methyltetrahydrofolate [cytoplasm] + 0.00586762 Nicotinamide adenine dinucleotide [cytoplasm] + 0.00685773 Magnesium [cytoplasm] + 0.438244 L-Methionine [cytoplasm] + 0.010287 Ammonium [cytoplasm] + 0.000714625 Chorismate [cytoplasm] + 0.000269566 Zinc [cytoplasm] + 0.000714625 Ubiquinol-8 [cytoplasm] + 0.550902 L-Tyrosine [cytoplasm] + 0.0116256 L-Cysteine [cytoplasm] + 0.000714625 S-Adenosyl-L-methionine [cytoplasm] + 0.280834 L-Tryptophan [cytoplasm] + 0.111063 L-Lysine [cytoplasm] + 75.4606 ATP [cytoplasm] + 0.000714625 5,6,7,8-Tetrahydrofolate [cytoplasm] + 0.0197853 DTTP [cytoplasm] + 0.126409 Phosphatidylethanolamine (dihexadecanoyl, n-C16:0) [periplasm] + 0.0303372 Phosphatidylglycerol (dihexadecanoyl, n-C16:0) [periplasm] + 0.302691 Glycogen [cytoplasm] + 0.0417704 DCTP [cytoplasm] + 0.00842653 Cardiolipin (tetrahexadecanoyl, n-C16:0) [periplasm] + 0.000282021 Cardiolipin (tetraoctadec-11-enoyl, n-C18:1) [periplasm] + 0.00423127 Phosphatidylethanolamine (dioctadec-11-enoyl, n-C18:1) [periplasm] + 1.97629e-05 Co2+ [cytoplasm] + 0.0834495 UTP [cytoplasm] + 0.154303 Potassium [cytoplasm] + 0.00530832 Fe2+ [cytoplasm] + 0.0197611 DATP [cytoplasm] + 0.00143246 Nicotinamide adenine dinucleotide phosphate [cytoplasm] + 0.169985 L-Glutamate [cytoplasm] + 0.385286 L-Isoleucine [cytoplasm] + 0.000714625 Heme O [cytoplasm] + 0.00438347 Two linked disacharide tetrapeptide murein units (uncrosslinked, middle of chain) [periplasm] + 0.0839953 L-Glutamine [cytoplasm] + 0.00101551 Phosphatidylglycerol (dioctadec-11-enoyl, n-C18:1) [periplasm] + 0.00617235 Iron (Fe3+) [cytoplasm] + 2.24322e-05 Molybdopterin cytosine dinucleotide [cytoplasm] + 0.166992 L-Alanine [cytoplasm] + 0.537977 L-Phenylalanine [cytoplasm] + 0.000714625 5,10-Methylenetetrahydrofolate [cytoplasm] + 0.000560476 Copper [cytoplasm] + 0.000176253 Undecaprenyl diphosphate [cytoplasm] + 0.0152015 KDO(2)-lipid IV(A) [extracellular] + 70.457 H2O [cytoplasm] + 0.00411464 Calcium [cytoplasm] + 0.0813022 Glycine [cytoplasm] + 9.93425e-05 Malonyl CoA [cytoplasm] + 0.00443805 Two disacharide linked murein units, tetrapeptide corsslinked tetrapeptide (A2pm->D-ala) (middle of chain) [periplasm] + 0.00411464 Chloride [cytoplasm] + 0.00802618 Phosphatidylethanolamine (dihexadec-9enoyl, n-C16:1) [periplasm] + 0.00822014 L-Histidine [cytoplasm] + 2.05534e-05 [2Fe-2S] iron-sulfur cluster [cytoplasm] + 0.000714625 Riboflavin [cytoplasm] + 0.00192628 Phosphatidylglycerol (dihexadec-9-enoyl, n-C16:1) [periplasm] + 0.00342926 Sulfate [cytoplasm] + 0.106617 Putrescine [cytoplasm] + 0.17603 GTP [cytoplasm] + 6.4092e-06 Biotin [cytoplasm] + 0.000714625 Protoheme [cytoplasm] + 0.00107354 Nicotinamide adenine dinucleotide phosphate - reduced [cytoplasm] + 0.241178 L-Valine [cytoplasm] + 0.319096 L-Proline [cytoplasm] + 5.53361e-06 Molybdate [cytoplasm] + 0.000205534 [4Fe-4S] iron-sulfur cluster [cytoplasm] + 0.000144207 Nicotinamide adenine dinucleotide - reduced [cytoplasm] + 0.00184585 Coenzyme A [cytoplasm] + 0.192098 L-Asparagine [cytoplasm] + 0.315858 L-Leucine [cytoplasm] + 0.00054824 Three disacharide linked murein units (tetrapeptide crosslinked tetrapeptide (A2pm->D-ala) & tetrapeptide corsslinked tetrapeptide (A2pm->D-ala)) (middle of chain) [periplasm] + 0.0417354 DGTP [cytoplasm] + 0.000714625 Flavin adenine dinucleotide oxidized [cytoplasm] + 0.000314051 Succinyl-CoA [cytoplasm] + 0.000535079 Cardiolipin (tetrahexadec-9-enoyl, n-C16:1) [periplasm] => 75.3772 H+ [cytoplasm] + 75.3772 ADP [cytoplasm] + 75.3741 Phosphate [cytoplasm] + 0.642056 Diphosphate [cytoplasm]

Biomass reaction E. coli biomass objective function (iML1515) - WT - with 75.37 GAM estimate: 0.000223 10-Formyltetrahydrofolate [cytoplasm] + 0.000223 Pyridoxal 5'-phosphate [cytoplasm] + 0.000605 Two disacharide linked murein units, tripeptide crosslinked tetrapeptide (A2pm->D-ala) (middle of chain) [periplasm] + 0.246506 L-Threonine [cytoplasm] + 0.000223 Adenosylcobalamin [cytoplasm] + 0.000223 Reduced glutathione [cytoplasm] + 0.000223 Thiamine diphosphate [cytoplasm] + 0.000307 Nickel [cytoplasm] + 0.000658 Manganese [cytoplasm] + 7e-06 Molybdopterin guanine dinucleotide [cytoplasm] + 0.000223 Siroheme [cytoplasm] + 0.209684 L-Serine [cytoplasm] + 0.129799 CTP [cytoplasm] + 0.000279 Acetyl-CoA [cytoplasm] + 0.28742 L-Arginine [cytoplasm] + 0.234232 L-Aspartate [cytoplasm] + 0.001345 Two linked disacharide tripeptide murein units (uncrosslinked, middle of chain) [periplasm] + 0.000223 5-Methyltetrahydrofolate [cytoplasm] + 0.001787 Nicotinamide adenine dinucleotide [cytoplasm] + 0.008253 Magnesium [cytoplasm] + 0.149336 L-Methionine [cytoplasm] + 0.012379 Ammonium [cytoplasm] + 0.000223 Chorismate [cytoplasm] + 0.000324 Zinc [cytoplasm] + 0.000223 Ubiquinol-8 [cytoplasm] + 0.133993 L-Tyrosine [cytoplasm] + 0.088988 L-Cysteine [cytoplasm] + 0.000223 S-Adenosyl-L-methionine [cytoplasm] + 0.055234 L-Tryptophan [cytoplasm] + 0.333448 L-Lysine [cytoplasm] + 75.5522 ATP [cytoplasm] + 0.000223 5,6,7,8-Tetrahydrofolate [cytoplasm] + 0.024805 DTTP [cytoplasm] + 0.044164 Phosphatidylethanolamine (dihexadecanoyl, n-C16:0) [periplasm] + 0.010599 Phosphatidylglycerol (dihexadecanoyl, n-C16:0) [periplasm] + 0.154187 Glycogen [cytoplasm] + 0.025612 DCTP [cytoplasm] + 0.002944 Cardiolipin (tetrahexadecanoyl, n-C16:0) [periplasm] + 0.00118 Cardiolipin (tetraoctadec-11-enoyl, n-C18:1) [periplasm] + 0.008151 Core oligosaccharide lipid A [extracellular] + 0.017704 Phosphatidylethanolamine (dioctadec-11-enoyl, n-C18:1) [periplasm] + 2.4e-05 Co2+ [cytoplasm] + 0.140101 UTP [cytoplasm] + 0.18569 Potassium [cytoplasm] + 0.006388 Fe2+ [cytoplasm] + 0.024805 DATP [cytoplasm] + 0.000112 Nicotinamide adenine dinucleotide phosphate [cytoplasm] + 0.255712 L-Glutamate [cytoplasm] + 0.006744 Spermidine [cytoplasm] + 0.282306 L-Isoleucine [cytoplasm] + 0.000223 Heme O [cytoplasm] + 0.005381 Two linked disacharide tetrapeptide murein units (uncrosslinked, middle of chain) [periplasm] + 0.255712 L-Glutamine [cytoplasm] + 0.004249 Phosphatidylglycerol (dioctadec-11-enoyl, n-C18:1) [periplasm] + 0.007428 Iron (Fe3+) [cytoplasm] + 7e-06 Molybdopterin cytosine dinucleotide [cytoplasm] + 0.499149 L-Alanine [cytoplasm] + 0.180021 L-Phenylalanine [cytoplasm] + 0.000223 5,10-Methylenetetrahydrofolate [cytoplasm] + 0.000223 2-Demethylmenaquinol 8 [cytoplasm] + 0.000674 Copper [cytoplasm] + 3e-06 Lipoate (protein bound) [cytoplasm] + 5.5e-05 Undecaprenyl diphosphate [cytoplasm] + 70.0288 H2O [cytoplasm] + 0.004952 Calcium [cytoplasm] + 0.595297 Glycine [cytoplasm] + 3.1e-05 Malonyl CoA [cytoplasm] + 0.005448 Two disacharide linked murein units, tetrapeptide corsslinked tetrapeptide (A2pm->D-ala) (middle of chain) [periplasm] + 0.000223 Menaquinol 8 [cytoplasm] + 0.004952 Chloride [cytoplasm] + 0.03435 Phosphatidylethanolamine (dihexadec-9enoyl, n-C16:1) [periplasm] + 0.092056 L-Histidine [cytoplasm] + 2.5e-05 [2Fe-2S] iron-sulfur cluster [cytoplasm] + 0.000223 Riboflavin [cytoplasm] + 0.008244 Phosphatidylglycerol (dihexadec-9-enoyl, n-C16:1) [periplasm] + 0.004126 Sulfate [cytoplasm] + 0.03327 Putrescine [cytoplasm] + 0.209121 GTP [cytoplasm] + 2e-06 Biotin [cytoplasm] + 0.000223 Protoheme [cytoplasm] + 0.000335 Nicotinamide adenine dinucleotide phosphate - reduced [cytoplasm] + 0.411184 L-Valine [cytoplasm] + 0.214798 L-Proline [cytoplasm] + 7e-06 Molybdate [cytoplasm] + 0.000248 [4Fe-4S] iron-sulfur cluster [cytoplasm] + 4.5e-05 Nicotinamide adenine dinucleotide - reduced [cytoplasm] + 0.000168 Coenzyme A [cytoplasm] + 0.234232 L-Asparagine [cytoplasm] + 0.437778 L-Leucine [cytoplasm] + 0.000223 Enterochelin [cytoplasm] + 0.000673 Three disacharide linked murein units (tetrapeptide crosslinked tetrapeptide (A2pm->D-ala) & tetrapeptide corsslinked tetrapeptide (A2pm->D-ala)) (middle of chain) [periplasm] + 0.025612 DGTP [cytoplasm] + 0.000223 Flavin adenine dinucleotide oxidized [cytoplasm] + 9.8e-05 Succinyl-CoA [cytoplasm] + 0.00229 Cardiolipin (tetrahexadec-9-enoyl, n-C16:1) [periplasm] => 75.3772 H+ [cytoplasm] + 75.3772 ADP [cytoplasm] + 75.3732 Phosphate [cytoplasm] + 0.749831 Diphosphate [cytoplasm]